One subsystem of Path2Models BMID000000141217, a genome-scale metabolic model of Comamonas testosteroni (strain CNB-2): 1 reaction and 1 gene.
The model assigns no subsystems; reactions are grouped by the KEGG pathway of their KEGG reaction, so a group may be only a fragment of its pathway. Arrows are two-way because the pipeline did not curate directions.

reaction | equation | compartment | EC | gene rule | PMID
(1S,2R)-1-C-(indol-3-yl)glycerol 3-phosphate D-glyceraldehyde-3-phosphate-lyase | indole + D-glyceraldehyde 3-phosphate ⇌ (1S,2R)-1-C-(indol-3-yl)glycerol 3-phosphate(2-) | intracellular | 4.1.2.8, 4.2.1.20 | CtCNB1_0999 | -

Subsystem: Benzoxazinoid biosynthesis